AGORA2 Streptococcus pneumoniae GA14373: Glycerophospholipid metabolism
Organism: Streptococcus pneumoniae GA14373
123 reactions and 15 genes.

- 14-methyl-hexa-decanoyl-ACP + CoA <=> acyl carrier protein + fa12coa,Anteiso-C17:0 CoA Anteisoheptadecanoyl-CoA in the cytosol. 14-methyl-hexa-decanoyl-ACP[acyl-carrier-protein] transferase (EC 2.3.1.180), encoded by CN81_RS05645. MetaNetX MNXR53361.
- 2-methylbutanoyl-CoA(4-) + acyl carrier protein <=> 2-methylbutanoyl-ACP,2-methylbutyryl-ACP + CoA in the cytosol. 2-methylbutanoyl-CoA[acyl-carrier-protein] transferase (EC 2.3.1.180), encoded by CN81_RS05645. MetaNetX MNXR53357.
- 12-methyl-tetra-decanoyl-ACP + CoA <=> acyl carrier protein + fa4coa,Anteiso-C15:0 CoA Anteisopentadecanoyl-CoA in the cytosol. 12-methyl-tetra-decanoyl-ACP[acyl-carrier-protein] transferase (EC 2.3.1.180), encoded by CN81_RS05645. MetaNetX MNXR53360.
- acyl carrier protein + isobutyryl-CoA(4-) <=> 2-methylpropionyl-ACP,isobutyryl-ACP + CoA in the cytosol. 2-methylpropionyl-CoA[acyl-carrier-protein] transferase (EC 2.3.1.180), encoded by CN81_RS05645. MetaNetX MNXR53359.
- 14-methyl-pentadecanoyl-ACP + CoA <=> acyl carrier protein + fa6coa,Iso-C16:0 CoA Isohexadecanoyl-CoA in the cytosol. 14-methyl-pentadecanoyl-ACP[acyl-carrier-protein] transferase (EC 2.3.1.180), encoded by CN81_RS05645. MetaNetX MNXR53365.
- 15-methyl-hexa-decanoyl-ACP + CoA <=> acyl carrier protein + fa11coa, Iso-C17:0 CoA Isoheptadecanoyl-CoA in the cytosol. 15-methyl-hexa-decanoyl-ACP[acyl-carrier-protein] transferase (EC 2.3.1.180), encoded by CN81_RS05645. MetaNetX MNXR53363.
- 13-methyl-tetra-decanoyl-ACP + CoA <=> acyl carrier protein + fa3coa,Iso-C15:0 CoA Isopentadecanoyl-CoA in the cytosol. 13-methyl-tetra-decanoyl-ACP[acyl-carrier-protein] transferase (EC 2.3.1.180), encoded by CN81_RS05645. MetaNetX MNXR53362.
- 12-methyl-tridecanoyl-ACP + CoA <=> acyl carrier protein + fa1coa,Iso-C14:0 CoA Isotetradecanoyl-CoA in the cytosol. 12-methyl-tridecanoyl-ACP[acyl-carrier-protein] transferase (EC 2.3.1.180), encoded by CN81_RS05645. MetaNetX MNXR53364.
- acyl carrier protein + Isovaleryl-CoA <=> 3-methylbutanoyl-ACP,isovaleryl-ACP + CoA in the cytosol. 3-methylbutanoyl-CoA[acyl-carrier-protein] transferase (EC 2.3.1.180), encoded by CN81_RS05645. MetaNetX MNXR53358.
- CoA + Palmitoyl-ACP (n-C16:0ACP) <=> acyl carrier protein + Palmitoyl-CoA (n-C16:0CoA) in the cytosol. hexadecanoyl-ACP[acyl-carrier-protein] transferase (EC 2.3.1.180), encoded by CN81_RS05645. MetaNetX MNXR78083.
- CoA + Octadecanoyl-ACP (n-C18:0ACP) <=> acyl carrier protein + Stearoyl-CoA (n-C18:0CoA) in the cytosol. stearyl-ACP[acyl-carrier-protein] transferase (EC 2.3.1.180), encoded by CN81_RS05645. MetaNetX MNXR53368.
- CoA + Myristoyl-ACP (n-C14:0ACP) <=> acyl carrier protein + Tetradecanoyl-CoA (n-C14:0CoA) in the cytosol. tetradecanoyl-ACP[acyl-carrier-protein] transferase (EC 2.3.1.180), encoded by CN81_RS05645. MetaNetX MNXR53366.
- 1-tetradecanoyl-sn-glycerol 3-phosphate + Tetradecanoyl-CoA (n-C14:0CoA) => CoA + 1,2-ditetradecanoyl-sn-glycerol 3-phosphate in the cytosol. myristoyl-1-acylglycerol-3-phosphate O-acyltransferase (EC 2.3.1.51), encoded by CN81_RS11170. MetaNetX MNXR94333.
- CTP + H+ + 1,2-ditetradecanoyl-sn-glycerol 3-phosphate => CDP-1,2-ditetradecanoylglycerol + Diphosphate in the cytosol. CDP-diacylglycerol synthetase (n-C14:0) (EC 2.7.7.41), encoded by CN81_RS04915. MetaNetX MNXR82152.
- CDP-1,2-ditetradecanoylglycerol + Glycerol 3-phosphate => CMP + H+ + Phosphatidylglycerophosphate (ditetradecanoyl, n-C14:0) in the cytosol. Phosphatidylglycerol synthase (n-C14:0) (EC 2.7.8.5), encoded by CN81_RS14480. MetaNetX MNXR69693.
- H2O + Phosphatidylglycerophosphate (ditetradecanoyl, n-C14:0) => Phosphatidylglycerol (ditetradecanoyl, n-C14:0) + phosphate in the cytosol. phosphatidylglycerol phosphate phosphatase (n-C14:0) (EC 3.1.3.27), encoded by CN81_RS12755. MetaNetX MNXR94243.
- 2 Phosphatidylglycerol (ditetradecanoyl, n-C14:0) <=> cardiolipin (tetratetradecanoyl, n-C14:0) + Glycerol in the cytosol. myristoyl-cardiolipin synthase (EC 2.7.8.-), encoded by CN81_RS04610. MetaNetX MNXR94338.
- 2 Phosphatidylglycerol (dihexadecanoyl, n-C16:0) <=> cardiolipin (tetrahexadecanoyl, n-C16:0) + Glycerol in the cytosol. palmitoyl-cardiolipin synthase (EC 2.7.8.-), encoded by CN81_RS04610. MetaNetX MNXR80553.
- 2 Phosphatidylglycerol (dioctadecanoyl, n-C18:0) <=> cardiolipin (tetraoctadecanoyl, n-C18:0) + Glycerol in the cytosol. stearoyl-cardiolipin synthase (EC 2.7.8.-), encoded by CN81_RS04610. MetaNetX MNXR80555.
- 2 Phosphatidylglycerol (12-methyl-tetradecanoyl, anteiso-C15) <=> cardiolipin (12-methyl-tetradecanoyl, anteiso-C15) + Glycerol in the cytosol. anteisopentadecanoyl-cardiolipin synthase (EC 2.7.8.-), encoded by CN81_RS04610. MetaNetX MNXR80560.
- 2 Phosphatidylglycerol (14-methyl-hexadecanoyl, anteiso-C17) <=> cardiolipin (14-methyl-hexadecanoyl, anteiso-C17) + Glycerol in the cytosol. anteisoheptadecanoyl-cardiolipin synthase (EC 2.7.8.-), encoded by CN81_RS04610. MetaNetX MNXR80557.
- 2 Phosphatidylglycerol (12-methyltridecanoyl, iso-C14) <=> cardiolipin (12-methyl-tridecanoyl, iso-C14) + Glycerol in the cytosol. isotetradecanoyl-cardiolipin synthase (EC 2.7.8.-), encoded by CN81_RS04610. MetaNetX MNXR80558.
- 2 Phosphatidylglycerol (13-methyltetradecanoyl, iso-C15) <=> cardiolipin (13-methyl-tetradecanoyl, iso-C15) + Glycerol in the cytosol. isopentadecanoyl-cardiolipin synthase (EC 2.7.8.-), encoded by CN81_RS04610. MetaNetX MNXR80559.
- 2 Phosphatidylglycerol (14-methylpentadecanoyl, iso-C16) <=> cardiolipin (14-methyl-pentadecanoyl, iso-C16) + Glycerol in the cytosol. isohexadecanoyl-cardiolipin synthase (EC 2.7.8.-), encoded by CN81_RS04610. MetaNetX MNXR80561.
- 2 Phosphatidylglycerol (15-methyl-hexadecanoyl, iso-C17) <=> cardiolipin (15-methyl-hexadecanoyl, iso-C17) + Glycerol in the cytosol. isoheptadecanoyl-cardiolipin synthase (EC 2.7.8.-), encoded by CN81_RS04610. MetaNetX MNXR80556.
- Glycerol + NAD+ => glycerone + H+ + NADH in the cytosol. Glycerol dehydrogenase (EC 1.1.1.6), encoded by CN81_RS04885. MetaNetX MNXR69172.
- ATP + Glycerol => ADP + Glycerol 3-phosphate + H+ in the cytosol. Glycerol Kinase (EC 2.7.1.30), encoded by CN81_RS14320. Rhea 21647; KEGG R00847; MetaNetX MNXR100348.
- Dodecanoyl-ACP (n-C12:0ACP) + Glycerol 3-phosphate => 1-acyl-sn-glycerol 3-phosphate(2-) + acyl carrier protein in the cytosol. glycerol-3-phosphate acyltransferase (C12:0) (EC 2.3.1.15), encoded by CN81_RS07580 and CN81_RS03920. MetaNetX MNXR55513.
- 1-acyl-sn-glycerol 3-phosphate(2-) + Dodecanoyl-ACP (n-C12:0ACP) => acyl carrier protein + 1,2-didodecanoyl-sn-glycerol 3-phosphate in the cytosol. 1-tetradecanoyl-sn-glycerol 3-phosphate O-acyltransferase (n-C12:0) (EC 2.3.1.51), encoded by CN81_RS11170. MetaNetX MNXR68311.
- CTP + H+ + 1,2-didodecanoyl-sn-glycerol 3-phosphate => CDP-1,2-didodecanoylglycerol + Diphosphate in the cytosol. CDP-diacylglycerol synthetase (n-C12:0) (EC 2.7.7.41), encoded by CN81_RS04915. MetaNetX MNXR68647.
- CDP-1,2-didodecanoylglycerol + Glycerol 3-phosphate => CMP + H+ + Phosphatidylglycerophosphate (didodecanoyl, n-C12:0) in the cytosol. Phosphatidylglycerol synthase (n-C12:0) (EC 2.7.8.5), encoded by CN81_RS14480. MetaNetX MNXR69692.
- H2O + Phosphatidylglycerophosphate (didodecanoyl, n-C12:0) => Phosphatidylglycerol (didodecanoyl, n-C12:0) + phosphate in the cytosol. phosphatidylglycerol phosphate phosphatase (n-C14:0) (EC 3.1.3.27), encoded by CN81_RS12755. MetaNetX MNXR69680.
- Glycerol 3-phosphate + Myristoyl-ACP (n-C14:0ACP) => 1-tetradecanoyl-sn-glycerol 3-phosphate + acyl carrier protein in the cytosol. glycerol-3-phosphate acyltransferase (C14:0) (EC 2.3.1.15), encoded by CN81_RS07580 and CN81_RS03920. MetaNetX MNXR69065.
- 1-tetradecanoyl-sn-glycerol 3-phosphate + Myristoyl-ACP (n-C14:0ACP) => acyl carrier protein + 1,2-ditetradecanoyl-sn-glycerol 3-phosphate in the cytosol. 1-tetradecanoyl-sn-glycerol 3-phosphate O-acyltransferase (n-C14:0) (EC 2.3.1.51), encoded by CN81_RS11170. MetaNetX MNXR81582.
- Glycerol 3-phosphate + cis-tetradec-7-enoyl-[acyl-carrier protein] (n-C14:1) => 1-tetradec-7-enoyl-sn-glycerol 3-phosphate + acyl carrier protein in the cytosol. glycerol-3-phosphate acyltransferase (C14:1) (EC 2.3.1.15), encoded by CN81_RS07580 and CN81_RS03920. MetaNetX MNXR69066.
- 1-tetradec-7-enoyl-sn-glycerol 3-phosphate + cis-tetradec-7-enoyl-[acyl-carrier protein] (n-C14:1) => acyl carrier protein + 1,2-ditetradec-7-enoyl-sn-glycerol 3-phosphate in the cytosol. 1-tetradec-7-enoyl-sn-glycerol 3-phosphate O-acyltransferase (n-C14:1) (EC 2.3.1.51), encoded by CN81_RS11170. MetaNetX MNXR68313.
- CTP + H+ + 1,2-ditetradec-7-enoyl-sn-glycerol 3-phosphate => CDP-1,2-ditetradec-7-enoylglycerol + Diphosphate in the cytosol. CDP-diacylglycerol synthetase (n-C14:1) (EC 2.7.7.41), encoded by CN81_RS04915. MetaNetX MNXR68649.
- CDP-1,2-ditetradec-7-enoylglycerol + Glycerol 3-phosphate => CMP + H+ + Phosphatidylglycerophosphate (ditetradec-7-enoyl, n-C14:1) in the cytosol. Phosphatidylglycerol synthase (n-C14:1) (EC 2.7.8.5), encoded by CN81_RS14480. MetaNetX MNXR69694.
- H2O + Phosphatidylglycerophosphate (ditetradec-7-enoyl, n-C14:1) => Phosphatidylglycerol (ditetradec-7-enoyl, n-C14:1) + phosphate in the cytosol. phosphatidylglycerol phosphate phosphatase (n-C14:1) (EC 3.1.3.27), encoded by CN81_RS12755. MetaNetX MNXR94244.
- Glycerol 3-phosphate + Palmitoyl-ACP (n-C16:0ACP) => 1-hexadecanoyl-sn-glycerol 3-phosphate + acyl carrier protein in the cytosol. glycerol-3-phosphate acyltransferase (C16:0) (EC 2.3.1.15), encoded by CN81_RS07580 and CN81_RS03920. MetaNetX MNXR69067.
- 1-hexadecanoyl-sn-glycerol 3-phosphate + Palmitoyl-CoA (n-C16:0CoA) => CoA + 1,2-dihexadecanoyl-sn-glycerol 3-phosphate in the cytosol. palmitoyl-1-acylglycerol-3-phosphate O-acyltransferase (EC 2.3.1.51), encoded by CN81_RS11170. MetaNetX MNXR94332.
- CTP + H+ + 1,2-dihexadecanoyl-sn-glycerol 3-phosphate => CDP-1,2-dihexadecanoylglycerol + Diphosphate in the cytosol. CDP-diacylglycerol synthetase (n-C16:0) (EC 2.7.7.41), encoded by CN81_RS04915. MetaNetX MNXR82153.
- CDP-1,2-dihexadecanoylglycerol + Glycerol 3-phosphate => CMP + H+ + Phosphatidylglycerophosphate (dihexadecanoyl, n-C16:0) in the cytosol. Phosphatidylglycerol synthase (n-C16:0) (EC 2.7.8.5), encoded by CN81_RS14480. MetaNetX MNXR69695.
- H2O + Phosphatidylglycerophosphate (dihexadecanoyl, n-C16:0) => Phosphatidylglycerol (dihexadecanoyl, n-C16:0) + phosphate in the cytosol. phosphatidylglycerol phosphate phosphatase (n-C16:0) (EC 3.1.3.27), encoded by CN81_RS12755. MetaNetX MNXR69683.
- 1-hexadecanoyl-sn-glycerol 3-phosphate + Palmitoyl-ACP (n-C16:0ACP) => acyl carrier protein + 1,2-dihexadecanoyl-sn-glycerol 3-phosphate in the cytosol. 1-hexadecanoyl-sn-glycerol 3-phosphate O-acyltransferase (n-C16:0) (EC 2.3.1.51), encoded by CN81_RS11170. MetaNetX MNXR81583.
- Glycerol 3-phosphate + cis-hexadec-9-enoyl-[acyl-carrier protein] (n-C16:1) => 1-hexadec-9-enoyl-sn-glycerol 3-phosphate + acyl carrier protein in the cytosol. glycerol-3-phosphate acyltransferase (C16:1) (EC 2.3.1.15), encoded by CN81_RS07580 and CN81_RS03920. MetaNetX MNXR82925.
- 1-hexadec-9-enoyl-sn-glycerol 3-phosphate + cis-hexadec-9-enoyl-[acyl-carrier protein] (n-C16:1) => acyl carrier protein + 1,2-dihexadec-9-enoyl-sn-glycerol 3-phosphate in the cytosol. 1-hexadec-7-enoyl-sn-glycerol 3-phosphate O-acyltransferase (n-C16:1) (EC 2.3.1.51), encoded by CN81_RS11170. MetaNetX MNXR81585.
- CTP + H+ + 1,2-dihexadec-9-enoyl-sn-glycerol 3-phosphate => CDP-1,2-dihexadec-9-enoylglycerol + Diphosphate in the cytosol. CDP-diacylglycerol synthetase (n-C16:1) (EC 2.7.7.41), encoded by CN81_RS04915. MetaNetX MNXR68652.
- CDP-1,2-dihexadec-9-enoylglycerol + Glycerol 3-phosphate => CMP + H+ + Phosphatidylglycerophosphate (dihexadec-9-enoyl, n-C16:1) in the cytosol. Phosphatidylglycerol synthase (n-C16:1) (EC 2.7.8.5), encoded by CN81_RS14480. MetaNetX MNXR69697.
- H2O + Phosphatidylglycerophosphate (dihexadec-9-enoyl, n-C16:1) => Phosphatidylglycerol (dihexadec-9-enoyl, n-C16:1) + phosphate in the cytosol. phosphatidylglycerol phosphate phosphatase (n-C16:1) (EC 3.1.3.27), encoded by CN81_RS12755. MetaNetX MNXR69685.
- Glycerol 3-phosphate + Octadecanoyl-ACP (n-C18:0ACP) => 1-octadecanoyl-sn-glycerol 3-phosphate + acyl carrier protein in the cytosol. glycerol-3-phosphate acyltransferase (C18:0) (EC 2.3.1.15), encoded by CN81_RS03920 and CN81_RS07580. MetaNetX MNXR82926.
- 1-octadecanoyl-sn-glycerol 3-phosphate + Stearoyl-CoA (n-C18:0CoA) => CoA + 1,2-dioctadecanoyl-sn-glycerol 3-phosphate in the cytosol. stearoyl-1-acylglycerol-3-phosphate O-acyltransferase (EC 2.3.1.51), encoded by CN81_RS11170. MetaNetX MNXR94334.
- CTP + H+ + 1,2-dioctadecanoyl-sn-glycerol 3-phosphate => CDP-1,2-dioctadecanoylglycerol + Diphosphate in the cytosol. CDP-diacylglycerol synthetase (n-C18:0) (EC 2.7.7.41), encoded by CN81_RS04915. MetaNetX MNXR82154.
- CDP-1,2-dioctadecanoylglycerol + Glycerol 3-phosphate => CMP + H+ + Phosphatidylglycerophosphate (dioctadecanoyl, n-C18:0) in the cytosol. Phosphatidylglycerol synthase (n-C18:0) (EC 2.7.8.5), encoded by CN81_RS14480. MetaNetX MNXR69698.
- H2O + Phosphatidylglycerophosphate (dioctadecanoyl, n-C18:0) => Phosphatidylglycerol (dioctadecanoyl, n-C18:0) + phosphate in the cytosol. phosphatidylglycerol phosphate phosphatase (n-C18:0) (EC 3.1.3.27), encoded by CN81_RS12755. MetaNetX MNXR69686.
- CDP-1,2-dioctadecanoylglycerol + L-serine => CMP + H+ + phosphatidylserine (dioctadecanoyl, n-C18:0) in the cytosol. Phosphatidylserine syntase (n-C18:0) (EC 2.7.8.8), no gene assigned. MetaNetX MNXR69817.
- H+ + phosphatidylserine (dioctadecanoyl, n-C18:0) => CO2 + phosphatidylethanolamine (dioctadecanoyl, n-C18:0) in the cytosol. Phosphatidylserine decarboxylase (n-C18:0) (EC 4.1.1.65), no gene assigned. MetaNetX MNXR69806.
- H2O + 1,2-dioctadecanoyl-sn-glycerol 3-phosphate => 1,2-Diacyl-sn-glycerol (dioctadecanoyl, n-C18:0) + phosphate in the cytosol. Phosphatidate phosphatase (n-C18:0) (EC 3.1.3.4), no gene assigned. MetaNetX MNXR94236.
- 1,2-Diacyl-sn-glycerol (dioctadecanoyl, n-C18:0) + ATP => ADP + H+ + 1,2-dioctadecanoyl-sn-glycerol 3-phosphate in the cytosol. diacylglycerol kinase (n-C18:0) (EC 2.7.1.107), encoded by CN81_RS08190. MetaNetX MNXR94183.
- 1-octadecanoyl-sn-glycerol 3-phosphate + Octadecanoyl-ACP (n-C18:0ACP) => acyl carrier protein + 1,2-dioctadecanoyl-sn-glycerol 3-phosphate in the cytosol. 1-octadecanoyl-sn-glycerol 3-phosphate O-acyltransferase (n-C18:0) (EC 2.3.1.51), encoded by CN81_RS11170. MetaNetX MNXR81586.
- Glycerol 3-phosphate + cis-octadec-11-enoyl-[acyl-carrier protein] (n-C18:1) => 1-octadec-11-enoyl-sn-glycerol 3-phosphate + acyl carrier protein in the cytosol. glycerol-3-phosphate acyltransferase (C18:1) (EC 2.3.1.15), encoded by CN81_RS03920 and CN81_RS07580. MetaNetX MNXR82928.
- 1-octadec-11-enoyl-sn-glycerol 3-phosphate + cis-octadec-11-enoyl-[acyl-carrier protein] (n-C18:1) => acyl carrier protein + 1,2-dioctadec-11-enoyl-sn-glycerol 3-phosphate in the cytosol. 1-octadec-7-enoyl-sn-glycerol 3-phosphate O-acyltransferase (n-C18:1) (EC 2.3.1.51), encoded by CN81_RS11170. MetaNetX MNXR81588.
- CTP + H+ + 1,2-dioctadec-11-enoyl-sn-glycerol 3-phosphate => CDP-1,2-dioctadec-11-enoylglycerol + Diphosphate in the cytosol. CDP-diacylglycerol synthetase (n-C18:1) (EC 2.7.7.41), encoded by CN81_RS04915. MetaNetX MNXR68654.
- CDP-1,2-dioctadec-11-enoylglycerol + Glycerol 3-phosphate => CMP + H+ + Phosphatidylglycerophosphate (dioctadec-11-enoyl, n-C18:1) in the cytosol. Phosphatidylglycerol synthase (n-C18:1) (EC 2.7.8.5), encoded by CN81_RS14480. MetaNetX MNXR69699.
- H2O + Phosphatidylglycerophosphate (dioctadec-11-enoyl, n-C18:1) => Phosphatidylglycerol (dioctadec-11-enoyl, n-C18:1) + phosphate in the cytosol. phosphatidylglycerol phosphate phosphatase (n-C18:1) (EC 3.1.3.27), encoded by CN81_RS12755. MetaNetX MNXR69687.
- fa4coa,Anteiso-C15:0 CoA Anteisopentadecanoyl-CoA + Glycerol 3-phosphate + H+ => 1-anteisopentadecanoyl-sn-glycerol 3-phosphate (12-methyl-tetradecanoyl, anteiso-C15) + CoA in the cytosol. anteisopentadecanoyl-glycerol-3-phosphate O-acyltransferase (EC 2.3.1.15), encoded by CN81_RS03920 and CN81_RS07580. MetaNetX MNXR28666.
- 1-anteisopentadecanoyl-sn-glycerol 3-phosphate (12-methyl-tetradecanoyl, anteiso-C15) + fa4coa,Anteiso-C15:0 CoA Anteisopentadecanoyl-CoA => CoA + H+ + 1,2-dianteisopentadecanoyl-sn-glycerol 3-phosphate (12-methyl-tetradecanoyl, anteiso-C15) in the cytosol. anteisopentadecanoyl-1-acylglycerol-3-phosphate O-acyltransferase (EC 2.3.1.51), encoded by CN81_RS11170. MetaNetX MNXR28675.
- CTP + H+ + 1,2-dianteisopentadecanoyl-sn-glycerol 3-phosphate (12-methyl-tetradecanoyl, anteiso-C15) => CDP-1,2-dianteisopentadecanoylglycerol (12-methyl-tetradecanoyl, anteiso-C15) + Diphosphate in the cytosol. anteisopentadecanoyl-phosphatidate cytidylyltransferase (EC 2.7.7.41), encoded by CN81_RS04915. MetaNetX MNXR80505.
- CDP-1,2-dianteisopentadecanoylglycerol (12-methyl-tetradecanoyl, anteiso-C15) + Glycerol 3-phosphate => CMP + H+ + Phosphatidylglycerophosphate (12-methyl-tetradecanoyl, anteiso-C15) in the cytosol. anteisopentadecanoyl-CDPdiacylglycerolsn-glycerol-3-phosphate 3-phosphatidyltransferase (EC 2.7.8.5), encoded by CN81_RS14480. MetaNetX MNXR28720.
- H2O + Phosphatidylglycerophosphate (12-methyl-tetradecanoyl, anteiso-C15) => Phosphatidylglycerol (12-methyl-tetradecanoyl, anteiso-C15) + phosphate in the cytosol. anteisopentadecanoyl-Phosphatidylglycerophosphate phosphohydrolase (EC 3.1.3.27), encoded by CN81_RS12755. MetaNetX MNXR28726.
- fa12coa,Anteiso-C17:0 CoA Anteisoheptadecanoyl-CoA + Glycerol 3-phosphate => 1-anteisoheptadecanoyl-sn-glycerol 3-phosphate (14-methyl-hexadecanoyl, anteiso-C17) + CoA in the cytosol. anteisoheptadecanoyl-glycerol-3-phosphate O-acyltransferase (EC 2.3.1.15), encoded by CN81_RS07580 and CN81_RS03920. MetaNetX MNXR28663.
- 1-anteisoheptadecanoyl-sn-glycerol 3-phosphate (14-methyl-hexadecanoyl, anteiso-C17) + fa12coa,Anteiso-C17:0 CoA Anteisoheptadecanoyl-CoA => CoA + 1,2-dianteisoheptadecanoyl-sn-glycerol 3-phosphate (14-methyl-hexadecanoyl, anteiso-C17) in the cytosol. anteisoheptadecanoyl-1-acylglycerol-3-phosphate O-acyltransferase (EC 2.3.1.51), encoded by CN81_RS11170. MetaNetX MNXR28671.
- CTP + H+ + 1,2-dianteisoheptadecanoyl-sn-glycerol 3-phosphate (14-methyl-hexadecanoyl, anteiso-C17) => CDP-1,2-dianteisoheptadecanoylglycerol (14-methyl-hexadecanoyl, anteiso-C17) + Diphosphate in the cytosol. anteisoheptadecanoyl-phosphatidate cytidylyltransferase (EC 2.7.7.41), encoded by CN81_RS04915. MetaNetX MNXR80502.
- CDP-1,2-dianteisoheptadecanoylglycerol (14-methyl-hexadecanoyl, anteiso-C17) + Glycerol 3-phosphate => CMP + H+ + Phosphatidylglycerophosphate (14-methyl-hexadecanoyl, anteiso-C17) in the cytosol. anteisoheptadecanoyl-CDPdiacylglycerolsn-glycerol-3-phosphate 3-phosphatidyltransferase (EC 2.7.8.5), encoded by CN81_RS14480. MetaNetX MNXR28717.
- H2O + Phosphatidylglycerophosphate (14-methyl-hexadecanoyl, anteiso-C17) => Phosphatidylglycerol (14-methyl-hexadecanoyl, anteiso-C17) + phosphate in the cytosol. anteisoheptadecanoyl-Phosphatidylglycerophosphate phosphohydrolase (EC 3.1.3.27), encoded by CN81_RS12755. MetaNetX MNXR28723.
- CDP-1,2-dianteisoheptadecanoylglycerol (14-methyl-hexadecanoyl, anteiso-C17) + L-serine => CMP + H+ + Phosphatidylserine (14-methyl-hexadecanoyl, anteiso-C17) in the cytosol. anteisoheptadecanoyl-CDPdiacylglycerol-serine O-phosphatidyltransferase (EC 2.7.8.8), no gene assigned. MetaNetX MNXR28684.
- H+ + Phosphatidylserine (14-methyl-hexadecanoyl, anteiso-C17) => CO2 + Phosphatidylethanolamine (14-methyl-hexadecanoyl, anteiso-C17) in the cytosol. anteisoheptadecanoyl-phosphatidylserine decarboxylase (EC 4.1.1.65), no gene assigned. MetaNetX MNXR28690.
- H2O + 1,2-dianteisoheptadecanoyl-sn-glycerol 3-phosphate (14-methyl-hexadecanoyl, anteiso-C17) => 1,2-Dianteisoheptadecanoyl-sn-glycerol + phosphate in the cytosol. anteisoheptadecanoyl-phosphatidic acid phosphatase (EC 3.1.3.4), no gene assigned. MetaNetX MNXR28696.
- 1,2-Dianteisoheptadecanoyl-sn-glycerol + UDPglucose <=> H+ + Monoglucosyl-1,2 dianteisoheptadecanoylglycerol + UDP in the cytosol. anteisoheptadecanoyl-UDP-glucosyltransferase (monoglucosyl), no gene assigned. MetaNetX MNXR80529.
- Monoglucosyl-1,2 dianteisoheptadecanoylglycerol + UDPglucose <=> Diglucosyl-1,2 dianteisoheptadecanoylglycerol + H+ + UDP in the cytosol. anteisoheptadecanoyl-UDP-glucosyltransferase (diglucosyl), no gene assigned. MetaNetX MNXR80520.
- 1,2-Dianteisoheptadecanoyl-sn-glycerol + ATP => ADP + H+ + 1,2-dianteisoheptadecanoyl-sn-glycerol 3-phosphate (14-methyl-hexadecanoyl, anteiso-C17) in the cytosol. anteisoheptadecanoyl-Diacylglycerol kinase (EC 2.7.1.107), encoded by CN81_RS08190. MetaNetX MNXR28711.
- Glycerol 3-phosphate + H+ + fa1coa,Iso-C14:0 CoA Isotetradecanoyl-CoA => 1-isotetradecanoyl-sn-glycerol 3-phosphate (12-methyl-tridecanoyl, iso-C14) + CoA in the cytosol. isotetradecanoyl-glycerol-3-phosphate O-acyltransferase (EC 2.3.1.15), encoded by CN81_RS03920 and CN81_RS07580. MetaNetX MNXR28664.
- 1-isotetradecanoyl-sn-glycerol 3-phosphate (12-methyl-tridecanoyl, iso-C14) + fa1coa,Iso-C14:0 CoA Isotetradecanoyl-CoA => CoA + H+ + 1,2-diisotetradecanoyl-sn-glycerol 3-phosphate (12-methyl-tridecanoyl, iso-C14) in the cytosol. isotetradecanoyl-1-acylglycerol-3-phosphate O-acyltransferase (EC 2.3.1.51), encoded by CN81_RS11170. MetaNetX MNXR28673.
- CTP + H+ + 1,2-diisotetradecanoyl-sn-glycerol 3-phosphate (12-methyl-tridecanoyl, iso-C14) => CDP-1,2-diisotetradecanoylglycerol (12-methyl-tridecanoyl, iso-C14) + Diphosphate in the cytosol. isotetradecanoyl-phosphatidate cytidylyltransferase (EC 2.7.7.41), encoded by CN81_RS04915. MetaNetX MNXR80503.
- CDP-1,2-diisotetradecanoylglycerol (12-methyl-tridecanoyl, iso-C14) + Glycerol 3-phosphate => CMP + H+ + Phosphatidylglycerophosphate (12-methyltridecanoyl, iso-C14) in the cytosol. isotetradecanoyl-CDPdiacylglycerolsn-glycerol-3-phosphate 3-phosphatidyltransferase (EC 2.7.8.5), encoded by CN81_RS14480. MetaNetX MNXR28718.
- H2O + Phosphatidylglycerophosphate (12-methyltridecanoyl, iso-C14) => Phosphatidylglycerol (12-methyltridecanoyl, iso-C14) + phosphate in the cytosol. isotetradecanoyl-Phosphatidylglycerophosphate phosphohydrolase (EC 3.1.3.27), encoded by CN81_RS12755. MetaNetX MNXR28724.
- Glycerol 3-phosphate + H+ + fa3coa,Iso-C15:0 CoA Isopentadecanoyl-CoA => 1-isopentadecanoyl-sn-glycerol 3-phosphate (13-methyl-tetradecanoyl, iso-C15) + CoA in the cytosol. isopentadecanoyl-glycerol-3-phosphate O-acyltransferase (EC 2.3.1.15), encoded by CN81_RS07580 and CN81_RS03920. MetaNetX MNXR28665.
- 1-isopentadecanoyl-sn-glycerol 3-phosphate (13-methyl-tetradecanoyl, iso-C15) + fa3coa,Iso-C15:0 CoA Isopentadecanoyl-CoA => CoA + H+ + 1,2-diisopentadecanoyl-sn-glycerol 3-phosphate (13-methyl-tetradecanoyl, iso-C15) in the cytosol. isopentadecanoyl-1-acylglycerol-3-phosphate O-acyltransferase (EC 2.3.1.51), encoded by CN81_RS11170. MetaNetX MNXR28674.
- CTP + H+ + 1,2-diisopentadecanoyl-sn-glycerol 3-phosphate (13-methyl-tetradecanoyl, iso-C15) => CDP-1,2-diisopentadecanoylglycerol (13-methyl-tetradecanoyl, iso-C15) + Diphosphate in the cytosol. isopentadecanoyl-phosphatidate cytidylyltransferase (EC 2.7.7.41), encoded by CN81_RS04915. MetaNetX MNXR80504.
- CDP-1,2-diisopentadecanoylglycerol (13-methyl-tetradecanoyl, iso-C15) + Glycerol 3-phosphate => CMP + H+ + Phosphatidylglycerophosphate (13-methyltetradecanoyl, iso-C15) in the cytosol. isopentadecanoyl-CDPdiacylglycerolsn-glycerol-3-phosphate 3-phosphatidyltransferase (EC 2.7.8.5), encoded by CN81_RS14480. MetaNetX MNXR28719.
- H2O + Phosphatidylglycerophosphate (13-methyltetradecanoyl, iso-C15) => Phosphatidylglycerol (13-methyltetradecanoyl, iso-C15) + phosphate in the cytosol. isopentadecanoyl-Phosphatidylglycerophosphate phosphohydrolase (EC 3.1.3.27), encoded by CN81_RS12755. MetaNetX MNXR28725.
- Glycerol 3-phosphate + H+ + fa6coa,Iso-C16:0 CoA Isohexadecanoyl-CoA => 1-isohexadecanoyl-sn-glycerol 3-phosphate (14-methyl-pentadecanoyl, iso-C16) + CoA in the cytosol. isohexadecanoyl-glycerol-3-phosphate O-acyltransferase (EC 2.3.1.15), encoded by CN81_RS07580 and CN81_RS03920. MetaNetX MNXR28667.
- 1-isohexadecanoyl-sn-glycerol 3-phosphate (14-methyl-pentadecanoyl, iso-C16) + fa6coa,Iso-C16:0 CoA Isohexadecanoyl-CoA => CoA + H+ + 1,2-diisohexadecanoyl-sn-glycerol 3-phosphate (14-methyl-pentadecanoyl, iso-C16) in the cytosol. isohexadecanoyl-1-acylglycerol-3-phosphate O-acyltransferase (EC 2.3.1.51), encoded by CN81_RS11170. MetaNetX MNXR28676.
- CTP + H+ + 1,2-diisohexadecanoyl-sn-glycerol 3-phosphate (14-methyl-pentadecanoyl, iso-C16) => CDP-1,2-diisohexadecanoylglycerol (14-methyl-pentadecanoyl, iso-C16) + Diphosphate in the cytosol. isohexadecanoyl-phosphatidate cytidylyltransferase (EC 2.7.7.41), encoded by CN81_RS04915. MetaNetX MNXR80506.
- CDP-1,2-diisohexadecanoylglycerol (14-methyl-pentadecanoyl, iso-C16) + Glycerol 3-phosphate => CMP + H+ + Phosphatidylglycerophosphate (14-methylpentadecanoyl, iso-C16) in the cytosol. isohexadecanoyl-CDPdiacylglycerolsn-glycerol-3-phosphate 3-phosphatidyltransferase (EC 2.7.8.5), encoded by CN81_RS14480. MetaNetX MNXR28721.
- H2O + Phosphatidylglycerophosphate (14-methylpentadecanoyl, iso-C16) => Phosphatidylglycerol (14-methylpentadecanoyl, iso-C16) + phosphate in the cytosol. isohexadecanoyl-Phosphatidylglycerophosphate phosphohydrolase (EC 3.1.3.27), encoded by CN81_RS12755. MetaNetX MNXR28727.
- Glycerol 3-phosphate + fa11coa, Iso-C17:0 CoA Isoheptadecanoyl-CoA => 1-isoheptadecanoyl-sn-glycerol 3-phosphate (15-methyl-hexadecanoyl, iso-C17) + CoA in the cytosol. isoheptadecanoyl-glycerol-3-phosphate O-acyltransferase (EC 2.3.1.15), encoded by CN81_RS03920 and CN81_RS07580. MetaNetX MNXR28662.
- 1-isoheptadecanoyl-sn-glycerol 3-phosphate (15-methyl-hexadecanoyl, iso-C17) + fa11coa, Iso-C17:0 CoA Isoheptadecanoyl-CoA => CoA + 1,2-diisoheptadecanoyl-sn-glycerol 3-phosphate (15-methyl-hexadecanoyl, iso-C17) in the cytosol. isoheptadecanoyl-1-acylglycerol-3-phosphate O-acyltransferase (EC 2.3.1.51), encoded by CN81_RS11170. MetaNetX MNXR28672.
- CTP + H+ + 1,2-diisoheptadecanoyl-sn-glycerol 3-phosphate (15-methyl-hexadecanoyl, iso-C17) => CDP-1,2-diisoheptadecanoylglycerol (15-methyl-hexadecanoyl, iso-C17) + Diphosphate in the cytosol. isoheptadecanoyl-phosphatidate cytidylyltransferase (EC 2.7.7.41), encoded by CN81_RS04915. MetaNetX MNXR80501.
- CDP-1,2-diisoheptadecanoylglycerol (15-methyl-hexadecanoyl, iso-C17) + Glycerol 3-phosphate => CMP + H+ + Phosphatidylglycerophosphate (15-methyl-hexadecanoyl, iso-C17) in the cytosol. isoheptadecanoyl-CDPdiacylglycerolsn-glycerol-3-phosphate 3-phosphatidyltransferase (EC 2.7.8.5), encoded by CN81_RS14480. MetaNetX MNXR28716.
- H2O + Phosphatidylglycerophosphate (15-methyl-hexadecanoyl, iso-C17) => Phosphatidylglycerol (15-methyl-hexadecanoyl, iso-C17) + phosphate in the cytosol. isoheptadecanoyl-Phosphatidylglycerophosphate phosphohydrolase (EC 3.1.3.27), encoded by CN81_RS12755. MetaNetX MNXR28722.
- CDP-1,2-diisoheptadecanoylglycerol (15-methyl-hexadecanoyl, iso-C17) + L-serine => CMP + H+ + Phosphatidylserine (15-methyl-hexadecanoyl, iso-C17) in the cytosol. isoheptadecanoyl-CDPdiacylglycerol-serine O-phosphatidyltransferase (EC 2.7.8.8), no gene assigned. MetaNetX MNXR28683.
- H+ + Phosphatidylserine (15-methyl-hexadecanoyl, iso-C17) => CO2 + Phosphatidylethanolamine (15-methyl-hexadecanoyl, iso-C17) in the cytosol. isoheptadecanoyl-phosphatidylserine decarboxylase (EC 4.1.1.65), no gene assigned. MetaNetX MNXR28689.
- H2O + 1,2-diisoheptadecanoyl-sn-glycerol 3-phosphate (15-methyl-hexadecanoyl, iso-C17) => 1,2-Diisoheptadecanoyl-sn-glycerol + phosphate in the cytosol. isoheptadecanoyl-phosphatidic acid phosphatase (EC 3.1.3.4), no gene assigned. MetaNetX MNXR28695.
- 1,2-Diisoheptadecanoyl-sn-glycerol + ATP => ADP + H+ + 1,2-diisoheptadecanoyl-sn-glycerol 3-phosphate (15-methyl-hexadecanoyl, iso-C17) in the cytosol. isoheptadecanoyl-Diacylglycerol kinase (EC 2.7.1.107), encoded by CN81_RS08190. MetaNetX MNXR28710.
- CTP + Glycerol 3-phosphate + H+ => CDPglycerol + Diphosphate in the cytosol. glycerol-3-phosphate cytidylyltransferase (EC 2.7.7.39), no gene assigned. MetaNetX MNXR99874.
- Glycerol 3-phosphate + NAD+ <=> Dihydroxyacetone phosphate + H+ + NADH in the cytosol. Glycerol-3-Phosphate Dehydrogenase (NAD) (EC 1.1.1.94), encoded by CN81_RS13770. MetaNetX MNXR2438.
- Glycerol 3-phosphate + NADP+ => Dihydroxyacetone phosphate + H+ + NADPH in the cytosol. glycerol-3-phosphate dehydrogenase (NADP) (EC 1.1.1.94), encoded by CN81_RS13770. Rhea 11099; KEGG R00844; MetaNetX MNXR99877.
- Glycerol 3-phosphate + O2 => Dihydroxyacetone phosphate + Hydrogen peroxide in the cytosol. glycerol 3 phosphate oxidase (EC 1.1.3.21), encoded by CN81_RS14315. MetaNetX MNXR14674.
- Acetyl-CoA + H2O + 2,3,4,5-Tetrahydrodipicolinate <=> N Acetyl L 2 amino 6 oxopimelate + CoA in the cytosol. apolipoprotein N acyl transferase (EC 2.3.1.-), encoded by 760776.3.82.peg. MetaNetX MNXR7835.
- 1,2-Diacyl-sn-glycerol (didodecanoyl, n-C12:0) + ATP => ADP + H+ + 1,2-didodecanoyl-sn-glycerol 3-phosphate in the cytosol. diacylglycerol kinase (n-C12:0) (EC 2.7.1.107), encoded by CN81_RS08190. MetaNetX MNXR94179.
- 1,2-Diacyl-sn-glycerol (ditetradecanoyl, n-C14:0) + ATP => ADP + H+ + 1,2-ditetradecanoyl-sn-glycerol 3-phosphate in the cytosol. diacylglycerol kinase (n-C14:0) (EC 2.7.1.107), encoded by CN81_RS08190. MetaNetX MNXR94180.
- 1,2-Diacyl-sn-glycerol (ditetradec-7-enoyl, n-C14:1) + ATP => ADP + H+ + 1,2-ditetradec-7-enoyl-sn-glycerol 3-phosphate in the cytosol. diacylglycerol kinase (n-C14:1) (EC 2.7.1.107), encoded by CN81_RS08190. MetaNetX MNXR94181.
- 1,2-Diacyl-sn-glycerol (dihexadecanoyl, n-C16:0) + ATP => ADP + H+ + 1,2-dihexadecanoyl-sn-glycerol 3-phosphate in the cytosol. diacylglycerol kinase (n-C16:0) (EC 2.7.1.107), encoded by CN81_RS08190. MetaNetX MNXR82117.
- 1,2-Diacyl-sn-glycerol (dihexadec-9-enoyl, n-C16:1) + ATP => ADP + H+ + 1,2-dihexadec-9-enoyl-sn-glycerol 3-phosphate in the cytosol. diacylglycerol kinase (n-C16:1) (EC 2.7.1.107), encoded by CN81_RS08190. MetaNetX MNXR94182.
- 1,2-Diacyl-sn-glycerol (dioctadec-11-enoyl, n-C18:1) + ATP => ADP + H+ + 1,2-dioctadec-11-enoyl-sn-glycerol 3-phosphate in the cytosol. diacylglycerol kinase (n-C18:1) (EC 2.7.1.107), encoded by CN81_RS08190. MetaNetX MNXR94184.
- sn-Glycero-3-phosphocholine + H2O => Choline + Glycerol 3-phosphate + H+ in the cytosol. Glycerophosphodiester Phosphodiesterase (Glycerophosphocholine) (EC 3.1.4.2, 3.1.4.46), encoded by CN81_RS08315. Rhea 16064; KEGG R01030; MetaNetX MNXR100410.
- sn-Glycero-3-phosphoethanolamine + H2O => Ethanolamine + Glycerol 3-phosphate + H+ in the cytosol. Glycerophosphodiester phosphodiesterase (Glycerophosphoethanolamine) (EC 3.1.4.46), encoded by CN81_RS08315. MetaNetX MNXR2803.
- Glycerophosphoglycerol + H2O => Glycerol 3-phosphate + Glycerol + H+ in the cytosol. Glycerophosphodiester phosphodiesterase (Glycerophosphoglycerol) (EC 3.1.4.46), encoded by CN81_RS08315. MetaNetX MNXR69183.
- 1,2-Dianteisopentadecanoyl-sn-glycerol + ATP => ADP + H+ + 1,2-dianteisopentadecanoyl-sn-glycerol 3-phosphate (12-methyl-tetradecanoyl, anteiso-C15) in the cytosol. anteisopentadecanoyl-Diacylglycerol kinase (EC 2.7.1.107), encoded by CN81_RS08190. MetaNetX MNXR28714.
- 1,2-Diisohexadecanoyl-sn-glycerol + ATP => ADP + H+ + 1,2-diisohexadecanoyl-sn-glycerol 3-phosphate (14-methyl-pentadecanoyl, iso-C16) in the cytosol. isohexadecanoyl-Diacylglycerol kinase (EC 2.7.1.107), encoded by CN81_RS08190. MetaNetX MNXR28715.
- 1,2-Diisopentadecanoyl-sn-glycerol + ATP => ADP + H+ + 1,2-diisopentadecanoyl-sn-glycerol 3-phosphate (13-methyl-tetradecanoyl, iso-C15) in the cytosol. isopentadecanoyl-Diacylglycerol kinase (EC 2.7.1.107), encoded by CN81_RS08190. MetaNetX MNXR28713.
- 1,2-Diisotetradecanoyl-sn-glycerol + ATP => ADP + H+ + 1,2-diisotetradecanoyl-sn-glycerol 3-phosphate (12-methyl-tridecanoyl, iso-C14) in the cytosol. isotetradecanoyl-Diacylglycerol kinase (EC 2.7.1.107), encoded by CN81_RS08190. MetaNetX MNXR28712.